Transport, extracellular in Homo sapiens (part 4 of 14)
Subsystem of Model Exported from COBRA Toolbox (Bhagyasri20/Bhagya-sri_projects), a genome-scale metabolic model of Homo sapiens. It holds 1804 reactions and 254 genes.

305. Resistance-Nodulation-Cell Division (Rnd) Tcdb:2.A.60.1.14 (r2172)
   Bicarbonate [cytoplasm] + Glycolithocholate [extracellular] + Glutathionyl-Leuc4 [cytoplasm] => Bicarbonate [extracellular] + Glycolithocholate [cytoplasm] + Glutathionyl-Leuc4 [extracellular]
   Genes: SLCO1A2
   Evidence: PMID 11076394, 11076396, 14579113

306. Resistance-Nodulation-Cell Division (Rnd) Tcdb:2.A.60.1.14 (r2173)
   Bicarbonate [cytoplasm] + Glycolithocholate [extracellular] + 1-(S-Glutathionyl)-2,4-Dinitrobenzene [cytoplasm] => Bicarbonate [extracellular] + Glycolithocholate [cytoplasm] + 1-(S-Glutathionyl)-2,4-Dinitrobenzene [extracellular]
   Genes: SLCO1A2
   Evidence: PMID 11076394, 11076396, 14579113

307. Resistance-Nodulation-Cell Division (Rnd) Tcdb:2.A.60.1.14 (r2174)
   Bicarbonate [cytoplasm] + Glycolithocholate [extracellular] + S-Glutathionyl-Ethacrynic-Acid [cytoplasm] => Bicarbonate [extracellular] + Glycolithocholate [cytoplasm] + S-Glutathionyl-Ethacrynic-Acid [extracellular]
   Genes: SLCO1A2
   Evidence: PMID 11076394, 11076396, 14579113

308. Resistance-Nodulation-Cell Division (Rnd) Tcdb:2.A.60.1.14 (r2176)
   Bicarbonate [cytoplasm] + 1-(S-Glutathionyl)-2,4-Dinitrobenzene [cytoplasm] + Ursodeoxycholate [extracellular] => Bicarbonate [extracellular] + 1-(S-Glutathionyl)-2,4-Dinitrobenzene [extracellular] + Ursodeoxycholate [cytoplasm]
   Genes: SLCO1A2
   Evidence: PMID 11076394, 11076396, 14579113

309. Resistance-Nodulation-Cell Division (Rnd) Tcdb:2.A.60.1.14 (r2177)
   Bicarbonate [cytoplasm] + S-Glutathionyl-Ethacrynic-Acid [cytoplasm] + Ursodeoxycholate [extracellular] => Bicarbonate [extracellular] + S-Glutathionyl-Ethacrynic-Acid [extracellular] + Ursodeoxycholate [cytoplasm]
   Genes: SLCO1A2
   Evidence: PMID 11076394, 11076396, 14579113

310. Resistance-Nodulation-Cell Division (Rnd) Tcdb:2.A.60.1.14 (r2178)
   Bicarbonate [cytoplasm] + Tauroursodeoxycholate [extracellular] + Glutathionyl-Leuc4 [cytoplasm] => Bicarbonate [extracellular] + Tauroursodeoxycholate [cytoplasm] + Glutathionyl-Leuc4 [extracellular]
   Genes: SLCO1A2
   Evidence: PMID 11076394, 11076396, 14579113

311. Resistance-Nodulation-Cell Division (Rnd) Tcdb:2.A.60.1.14 (r2179)
   Bicarbonate [cytoplasm] + Tauroursodeoxycholate [extracellular] + 1-(S-Glutathionyl)-2,4-Dinitrobenzene [cytoplasm] => Bicarbonate [extracellular] + Tauroursodeoxycholate [cytoplasm] + 1-(S-Glutathionyl)-2,4-Dinitrobenzene [extracellular]
   Genes: SLCO1A2
   Evidence: PMID 11076394, 11076396, 14579113

312. Resistance-Nodulation-Cell Division (Rnd) Tcdb:2.A.60.1.14 (r2180)
   Bicarbonate [cytoplasm] + Tauroursodeoxycholate [extracellular] + S-Glutathionyl-Ethacrynic-Acid [cytoplasm] => Bicarbonate [extracellular] + Tauroursodeoxycholate [cytoplasm] + S-Glutathionyl-Ethacrynic-Acid [extracellular]
   Genes: SLCO1A2
   Evidence: PMID 11076394, 11076396, 14579113

313. Resistance-Nodulation-Cell Division (Rnd) Tcdb:2.A.60.1.14 (r2181)
   Bicarbonate [cytoplasm] + Glycoursodeoxycholate [extracellular] + Glutathionyl-Leuc4 [cytoplasm] => Bicarbonate [extracellular] + Glycoursodeoxycholate [cytoplasm] + Glutathionyl-Leuc4 [extracellular]
   Genes: SLCO1A2
   Evidence: PMID 11076394, 11076396, 14579113

314. Resistance-Nodulation-Cell Division (Rnd) Tcdb:2.A.60.1.14 (r2182)
   Bicarbonate [cytoplasm] + Glycoursodeoxycholate [extracellular] + 1-(S-Glutathionyl)-2,4-Dinitrobenzene [cytoplasm] => Bicarbonate [extracellular] + Glycoursodeoxycholate [cytoplasm] + 1-(S-Glutathionyl)-2,4-Dinitrobenzene [extracellular]
   Genes: SLCO1A2
   Evidence: PMID 11076394, 11076396, 14579113

315. Resistance-Nodulation-Cell Division (Rnd) Tcdb:2.A.60.1.14 (r2183)
   Bicarbonate [cytoplasm] + Glycoursodeoxycholate [extracellular] + S-Glutathionyl-Ethacrynic-Acid [cytoplasm] => Bicarbonate [extracellular] + Glycoursodeoxycholate [cytoplasm] + S-Glutathionyl-Ethacrynic-Acid [extracellular]
   Genes: SLCO1A2
   Evidence: PMID 11076394, 11076396, 14579113

316. Resistance-Nodulation-Cell Division (Rnd) Tcdb:2.A.60.1.14 (r2184)
   Bicarbonate [cytoplasm] + Glutathionyl-Leuc4 [cytoplasm] + Sulfoglycolithocholate [extracellular] => Bicarbonate [extracellular] + Glutathionyl-Leuc4 [extracellular] + Sulfoglycolithocholate [cytoplasm]
   Genes: SLCO1A2
   Evidence: PMID 11076394, 11076396, 14579113

317. Resistance-Nodulation-Cell Division (Rnd) Tcdb:2.A.60.1.14 (r2185)
   Bicarbonate [cytoplasm] + 1-(S-Glutathionyl)-2,4-Dinitrobenzene [cytoplasm] + Sulfoglycolithocholate [extracellular] => Bicarbonate [extracellular] + 1-(S-Glutathionyl)-2,4-Dinitrobenzene [extracellular] + Sulfoglycolithocholate [cytoplasm]
   Genes: SLCO1A2
   Evidence: PMID 11076394, 11076396, 14579113

318. Resistance-Nodulation-Cell Division (Rnd) Tcdb:2.A.60.1.14 (r2186)
   Bicarbonate [cytoplasm] + S-Glutathionyl-Ethacrynic-Acid [cytoplasm] + Sulfoglycolithocholate [extracellular] => Bicarbonate [extracellular] + S-Glutathionyl-Ethacrynic-Acid [extracellular] + Sulfoglycolithocholate [cytoplasm]
   Genes: SLCO1A2
   Evidence: PMID 11076394, 11076396, 14579113

319. Resistance-Nodulation-Cell Division (Rnd) Tcdb:2.A.60.1.14 (r2187)
   Bicarbonate [cytoplasm] + Glutathionyl-Leuc4 [cytoplasm] + Sulfotaurolithocholate [extracellular] => Bicarbonate [extracellular] + Glutathionyl-Leuc4 [extracellular] + Sulfotaurolithocholate [cytoplasm]
   Genes: SLCO1A2
   Evidence: PMID 11076394, 11076396, 14579113

320. Resistance-Nodulation-Cell Division (Rnd) Tcdb:2.A.60.1.14 (r2188)
   Bicarbonate [cytoplasm] + 1-(S-Glutathionyl)-2,4-Dinitrobenzene [cytoplasm] + Sulfotaurolithocholate [extracellular] => Bicarbonate [extracellular] + 1-(S-Glutathionyl)-2,4-Dinitrobenzene [extracellular] + Sulfotaurolithocholate [cytoplasm]
   Genes: SLCO1A2
   Evidence: PMID 11076394, 11076396, 14579113

321. Resistance-Nodulation-Cell Division (Rnd) Tcdb:2.A.60.1.14 (r2189)
   Bicarbonate [cytoplasm] + S-Glutathionyl-Ethacrynic-Acid [cytoplasm] + Sulfotaurolithocholate [extracellular] => Bicarbonate [extracellular] + S-Glutathionyl-Ethacrynic-Acid [extracellular] + Sulfotaurolithocholate [cytoplasm]
   Genes: SLCO1A2
   Evidence: PMID 11076394, 11076396, 14579113

322. Resistance-Nodulation-Cell Division (Rnd) Tcdb:2.A.60.1.14 (r2203)
   Bicarbonate [cytoplasm] + Bilirubin [extracellular] + Glutathionyl-Leuc4 [cytoplasm] => Bicarbonate [extracellular] + Bilirubin [cytoplasm] + Glutathionyl-Leuc4 [extracellular]
   Genes: SLCO1A2
   Evidence: PMID 11076396, 14579113

323. Resistance-Nodulation-Cell Division (Rnd) Tcdb:2.A.60.1.14 (r2204)
   Bicarbonate [cytoplasm] + Bilirubin [extracellular] + 1-(S-Glutathionyl)-2,4-Dinitrobenzene [cytoplasm] => Bicarbonate [extracellular] + Bilirubin [cytoplasm] + 1-(S-Glutathionyl)-2,4-Dinitrobenzene [extracellular]
   Genes: SLCO1A2
   Evidence: PMID 11076396, 14579113

324. Resistance-Nodulation-Cell Division (Rnd) Tcdb:2.A.60.1.14 (r2205)
   Bicarbonate [cytoplasm] + Bilirubin [extracellular] + S-Glutathionyl-Ethacrynic-Acid [cytoplasm] => Bicarbonate [extracellular] + Bilirubin [cytoplasm] + S-Glutathionyl-Ethacrynic-Acid [extracellular]
   Genes: SLCO1A2
   Evidence: PMID 11076396, 14579113

325. Resistance-Nodulation-Cell Division (Rnd) Tcdb:2.A.60.1.14 (r2206)
   Bicarbonate [cytoplasm] + L-Thyroxine [extracellular] + Glutathionyl-Leuc4 [cytoplasm] => Bicarbonate [extracellular] + L-Thyroxine [cytoplasm] + Glutathionyl-Leuc4 [extracellular]
   Genes: SLCO1A2
   Evidence: PMID 11076396, 14579113

326. Resistance-Nodulation-Cell Division (Rnd) Tcdb:2.A.60.1.14 (r2207)
   Bicarbonate [cytoplasm] + L-Thyroxine [extracellular] + 1-(S-Glutathionyl)-2,4-Dinitrobenzene [cytoplasm] => Bicarbonate [extracellular] + L-Thyroxine [cytoplasm] + 1-(S-Glutathionyl)-2,4-Dinitrobenzene [extracellular]
   Genes: SLCO1A2
   Evidence: PMID 11076396, 14579113

327. Resistance-Nodulation-Cell Division (Rnd) Tcdb:2.A.60.1.14 (r2208)
   Bicarbonate [cytoplasm] + L-Thyroxine [extracellular] + S-Glutathionyl-Ethacrynic-Acid [cytoplasm] => Bicarbonate [extracellular] + L-Thyroxine [cytoplasm] + S-Glutathionyl-Ethacrynic-Acid [extracellular]
   Genes: SLCO1A2
   Evidence: PMID 11076396, 14579113

328. Resistance-Nodulation-Cell Division (Rnd) Tcdb:2.A.60.1.14 (r2209)
   Bicarbonate [cytoplasm] + 3,3,5-Triiodo-L-Thyronine [extracellular] + Glutathionyl-Leuc4 [cytoplasm] => Bicarbonate [extracellular] + 3,3,5-Triiodo-L-Thyronine [cytoplasm] + Glutathionyl-Leuc4 [extracellular]
   Genes: SLCO1A2
   Evidence: PMID 11076396, 14579113

329. Resistance-Nodulation-Cell Division (Rnd) Tcdb:2.A.60.1.14 (r2210)
   Bicarbonate [cytoplasm] + 3,3,5-Triiodo-L-Thyronine [extracellular] + 1-(S-Glutathionyl)-2,4-Dinitrobenzene [cytoplasm] => Bicarbonate [extracellular] + 3,3,5-Triiodo-L-Thyronine [cytoplasm] + 1-(S-Glutathionyl)-2,4-Dinitrobenzene [extracellular]
   Genes: SLCO1A2
   Evidence: PMID 11076396, 14579113

330. Resistance-Nodulation-Cell Division (Rnd) Tcdb:2.A.60.1.14 (r2211)
   Bicarbonate [cytoplasm] + 3,3,5-Triiodo-L-Thyronine [extracellular] + S-Glutathionyl-Ethacrynic-Acid [cytoplasm] => Bicarbonate [extracellular] + 3,3,5-Triiodo-L-Thyronine [cytoplasm] + S-Glutathionyl-Ethacrynic-Acid [extracellular]
   Genes: SLCO1A2
   Evidence: PMID 11076396, 14579113

331. Resistance-Nodulation-Cell Division (Rnd) Tcdb:2.A.60.1.14 (r2212)
   Bicarbonate [cytoplasm] + Glutathionyl-Leuc4 [cytoplasm] + 3,3',5'-Triiodothyronine [extracellular] => Bicarbonate [extracellular] + Glutathionyl-Leuc4 [extracellular] + 3,3',5'-Triiodothyronine [cytoplasm]
   Genes: SLCO1A2
   Evidence: PMID 11076396, 14579113

332. Resistance-Nodulation-Cell Division (Rnd) Tcdb:2.A.60.1.14 (r2213)
   Bicarbonate [cytoplasm] + 1-(S-Glutathionyl)-2,4-Dinitrobenzene [cytoplasm] + 3,3',5'-Triiodothyronine [extracellular] => Bicarbonate [extracellular] + 1-(S-Glutathionyl)-2,4-Dinitrobenzene [extracellular] + 3,3',5'-Triiodothyronine [cytoplasm]
   Genes: SLCO1A2
   Evidence: PMID 11076396, 14579113

333. Resistance-Nodulation-Cell Division (Rnd) Tcdb:2.A.60.1.14 (r2214)
   Bicarbonate [cytoplasm] + S-Glutathionyl-Ethacrynic-Acid [cytoplasm] + 3,3',5'-Triiodothyronine [extracellular] => Bicarbonate [extracellular] + S-Glutathionyl-Ethacrynic-Acid [extracellular] + 3,3',5'-Triiodothyronine [cytoplasm]
   Genes: SLCO1A2
   Evidence: PMID 11076396, 14579113

334. Resistance-Nodulation-Cell Division (Rnd) Tcdb:2.A.60.1.14 (r2215)
   Bicarbonate [cytoplasm] + Prostaglandin E2 [extracellular] + Glutathionyl-Leuc4 [cytoplasm] => Bicarbonate [extracellular] + Prostaglandin E2 [cytoplasm] + Glutathionyl-Leuc4 [extracellular]
   Genes: SLCO1A2
   Evidence: PMID 11076396, 14579113

335. Prostaglandine E2 Transport (ATP-Dependent) (PROSTGE2t3)
   H2O [cytoplasm] + ATP [cytoplasm] + Prostaglandin E2 [cytoplasm] => H+ [cytoplasm] + ADP [cytoplasm] + Orthophosphate [cytoplasm] + Prostaglandin E2 [extracellular]
   Genes: ABCC4
   Evidence: PMID 11447229, 12637526, 12835412

336. Resistance-Nodulation-Cell Division (Rnd) Tcdb:2.A.60.1.14 (r2216)
   Bicarbonate [cytoplasm] + Prostaglandin E2 [extracellular] + 1-(S-Glutathionyl)-2,4-Dinitrobenzene [cytoplasm] => Bicarbonate [extracellular] + Prostaglandin E2 [cytoplasm] + 1-(S-Glutathionyl)-2,4-Dinitrobenzene [extracellular]
   Genes: SLCO1A2
   Evidence: PMID 11076396, 14579113

337. Resistance-Nodulation-Cell Division (Rnd) Tcdb:2.A.60.1.14 (r2217)
   Bicarbonate [cytoplasm] + Prostaglandin E2 [extracellular] + S-Glutathionyl-Ethacrynic-Acid [cytoplasm] => Bicarbonate [extracellular] + Prostaglandin E2 [cytoplasm] + S-Glutathionyl-Ethacrynic-Acid [extracellular]
   Genes: SLCO1A2
   Evidence: PMID 11076396, 14579113

338. Resistance-Nodulation-Cell Division (Rnd) Tcdb:2.A.60.1.5 (r2266)
   Bicarbonate [cytoplasm] + Glutathionyl-Leuc4 [cytoplasm] + Prostaglandin-B2 [extracellular] => Bicarbonate [extracellular] + Glutathionyl-Leuc4 [extracellular] + Prostaglandin-B2 [cytoplasm]
   Genes: SLCO1B1
   Evidence: PMID 11076396, 14579113

339. Resistance-Nodulation-Cell Division (Rnd) Tcdb:2.A.60.1.5 (r2272)
   Bicarbonate [cytoplasm] + Glutathionyl-Leuc4 [cytoplasm] + Prostaglandin-C2 [extracellular] => Bicarbonate [extracellular] + Glutathionyl-Leuc4 [extracellular] + Prostaglandin-C2 [cytoplasm]
   Genes: SLCO1B1
   Evidence: PMID 11076396, 14579113

340. Resistance-Nodulation-Cell Division (Rnd) Tcdb:2.A.60.1.5 (r2281)
   Bicarbonate [cytoplasm] + Glutathionyl-Leuc4 [cytoplasm] + Prostaglandin-D3 [extracellular] => Bicarbonate [extracellular] + Glutathionyl-Leuc4 [extracellular] + Prostaglandin-D3 [cytoplasm]
   Genes: SLCO1B1
   Evidence: PMID 11076396, 14579113

341. Zinc (Zn2+)-Iron (Fe2+) Permease (Zip), Tcdb:2.A.53.2.2 (r2439)
   Bicarbonate [cytoplasm] + Sulfate [extracellular] => Bicarbonate [extracellular] + Sulfate [cytoplasm]
   Genes: SLC26A1
   Evidence: PMID 12759755

342. Sulfate Transport via Sodium Symport (SO4t4_2)
   2 Sodium [extracellular] + Sulfate [extracellular] <=> 2 Sodium [cytoplasm] + Sulfate [cytoplasm]
   Genes: SLC13A4
   Evidence: PMID 10535998, 15607730

343. Transport of 5-Hydroxyindoleacetate (5HOXINDOAtr)
   Sulfate [cytoplasm] + 5-Hydroxyindoleacetate [extracellular] <=> 5-Hydroxyindoleacetate [cytoplasm] + Sulfate [extracellular]
   Genes: SLC4A1

344. Sulfate Transport via Oxalate Antiport (2:1) (SO4OXAtex2)
   Oxalate [cytoplasm] + 2 Sulfate [extracellular] => Oxalate [extracellular] + 2 Sulfate [cytoplasm]
   Genes: SLC26A6 or SLC26A6 or SLC26A6
   Evidence: PMID 12759755

345. Transport of Quinolinic Acid (QULNtr)
   Sulfate [cytoplasm] + Quinolinic Acid [extracellular] <=> Quinolinic Acid [cytoplasm] + Sulfate [extracellular]
   Genes: SLC22A6

346. Transport of Methylmalonate, Antiport with Sulphate (HC00900t2)
   Sulfate [extracellular] + Methylmalonate [cytoplasm] <=> Sulfate [cytoplasm] + Methylmalonate [extracellular]
   Evidence: PMID 18213522
   Note: In agreement with these observations, brain mitochondrial swelling experiments indicate that MMA is an important inhibitor of succinate transport by the dicarboxylate carrier.

347. HMR_9590
   2 H+ [extracellular] + Sulfate [extracellular] => 2 H+ [cytoplasm] + Sulfate [cytoplasm]
   Genes: SLC26A1 or SLC26A2

348. Transport by OATP1B Carriers into Extracellular Space (C05769te3)
   Bicarbonate [cytoplasm] + Coproporphyrin I [extracellular] => Bicarbonate [extracellular] + Coproporphyrin I [cytoplasm]
   Genes: SLCO1B1 or SLCO1B3
   Evidence: PMID 26383540
   Note: in hepatocytes, uptake only

349. Transport by Atb Binding Cassette Transporter ABCc2 into Extracellular Space (C05769te), EC 3.6.3.44
   H2O [cytoplasm] + ATP [cytoplasm] + Coproporphyrin I [cytoplasm] => H+ [cytoplasm] + ADP [cytoplasm] + Orthophosphate [cytoplasm] + Coproporphyrin I [extracellular]
   Genes: ABCC2
   Evidence: PMID 19656454
   Note: evidence in hepatocytes (canalicular membrane), excretion into bile (same carrier for coproporphyrin I and III but with higher affinity for coproporphyrin I)

350. Passive Diffusion into Extracellular Space (C05769te2)
   Coproporphyrin I [cytoplasm] => Coproporphyrin I [extracellular]
   Evidence: PMID 5080415
   Note: evidence in hepatocytes (basolateral membrane), passive excretion into urine of the fraction that is not excreted into bile

351. Transport by OATP1B Carriers into Extracellular Space (C05770te4), EC 3.6.3.44
   Bicarbonate [cytoplasm] + Coproporphyrin Iii [extracellular] => Bicarbonate [extracellular] + Coproporphyrin Iii [cytoplasm]
   Genes: SLCO1B1 or SLCO1B3 or SLCO2B1
   Evidence: PMID 26383540
   Note: evidence in hepatocytes, uptake only

352. Transport by Atb Binding Cassette Transporter ABCc2 into Extracellular Space (C05770te)
   H2O [cytoplasm] + ATP [cytoplasm] + Coproporphyrin Iii [cytoplasm] => H+ [cytoplasm] + ADP [cytoplasm] + Orthophosphate [cytoplasm] + Coproporphyrin Iii [extracellular]
   Genes: ABCC2 or ABCB6
   Evidence: PMID 19656454, 25573285
   Note: evidence in hepatocytes (canalicular membrane), excretion into bile (same carrier for coproporphyrin I and III but with higher affinity for coproporphyrin I). Evidence in gastric cells

353. HMR_6534
   2 Bicarbonate [cytoplasm] + Chloride [extracellular] => 2 Bicarbonate [extracellular] + Chloride [cytoplasm]
   Genes: SLC26A8 or SLC26A7 or SLC26A2 or SLC26A9

354. Prostaglandin Uniport (PROSTGF2t)
   Prostaglandin F2Alpha [extracellular] <=> Prostaglandin F2Alpha [cytoplasm]
   Genes: SLC22A2 or SLC22A2 or SLC22A1

355. Prostaglandine E1 Transport (ATP-Dependent) (PROSTGE1t3), EC 2.8.2.2
   H2O [cytoplasm] + ATP [cytoplasm] + Prostaglandin E1 [cytoplasm] => H+ [cytoplasm] + ADP [cytoplasm] + Orthophosphate [cytoplasm] + Prostaglandin E1 [extracellular]
   Genes: ABCC4
   Evidence: PMID 11447229, 12637526, 12835412

356. Chloride Transport via Iodide Antiport (CLI2tex)
   Chloride [extracellular] + 2 Iodide [cytoplasm] => Chloride [cytoplasm] + 2 Iodide [extracellular]
   Genes: SLC26A4
   Evidence: PMID 12759755

357. HMR 6989 (HMR_6989)
   Sodium [extracellular] + Iodide [extracellular] => Sodium [cytoplasm] + Iodide [cytoplasm]
   Genes: SLC5A5

358. Chloride Transport via Hydroxide Antiport (2:1) (CLOHtex2)
   H2O [cytoplasm] + 2 Chloride [extracellular] => H2O [extracellular] + 2 Chloride [cytoplasm]
   Genes: SLC26A6 or SLC26A6 or SLC26A6
   Evidence: PMID 12759755

359. Chloride Transport via Oxalate Antiport (2:1) (CLOXAtex2)
   2 Chloride [extracellular] + Oxalate [cytoplasm] => 2 Chloride [cytoplasm] + Oxalate [extracellular]
   Genes: SLC26A6 or SLC26A6 or SLC26A6
   Evidence: PMID 12759755

360. Neurotransmitter:Sodium Symporter (Nss) Tcdb:2.A.22.3.3 (r1540)
   Sodium [extracellular] + Chloride [extracellular] + Taurine [extracellular] => Sodium [cytoplasm] + Chloride [cytoplasm] + Taurine [cytoplasm]
   Genes: SLC6A6
   Evidence: PMID 12719981

361. Taurine Transport (Sodium Symport) (2:1) (TAURt4_2_r)
   2 Sodium [extracellular] + Taurine [extracellular] <=> 2 Sodium [cytoplasm] + Taurine [cytoplasm]
   Genes: SLC6A6
   Evidence: PMID 12719981

362. Transport of L-Alanine by Atb0 Transporter (ALAATB0tc)
   2 Sodium [extracellular] + L-Alanine [extracellular] + Chloride [extracellular] => 2 Sodium [cytoplasm] + L-Alanine [cytoplasm] + Chloride [cytoplasm]
   Genes: SLC6A14
   Evidence: PMID 18195088

363. Alanine Transport (Na, H Coupled) (ALAtN1)
   H+ [cytoplasm] + 2 Sodium [extracellular] + L-Alanine [extracellular] <=> H+ [extracellular] + 2 Sodium [cytoplasm] + L-Alanine [cytoplasm]
   Genes: SLC38A5 or SLC38A3
   Evidence: PMID 10823827, 12845534
   Note: SAB based om PMID 10823827

364. L-Alanine/L-Asparagine Na-Dependent Exchange (Asn-L In) (ASNALANaEx)
   Sodium [extracellular] + L-Alanine [cytoplasm] + L-Asparagine [extracellular] => Sodium [cytoplasm] + L-Alanine [extracellular] + L-Asparagine [cytoplasm]
   Genes: SLC1A5
   Evidence: PMID 14530974
   Note: SAB see Kanai and Hediger 2004 (2003), PMID 14530974

365. L-Alanine/L-Asparagine Na-Dependent Exchange (Ala-L In) (ALAASNNaEx)
   Sodium [extracellular] + L-Alanine [extracellular] + L-Asparagine [cytoplasm] => Sodium [cytoplasm] + L-Alanine [cytoplasm] + L-Asparagine [extracellular]
   Genes: SLC1A5
   Evidence: PMID 14530974
   Note: SAB see Kanai and Hediger 2004 (2003), PMID 14530974

366. L-Alanine/L-Cysteine Na-Dependent Exchange (Cys-L In) (CYSALANaEx)
   Sodium [extracellular] + L-Alanine [cytoplasm] + L-Cysteine [extracellular] => Sodium [cytoplasm] + L-Alanine [extracellular] + L-Cysteine [cytoplasm]
   Genes: SLC1A4 or SLC1A5
   Evidence: PMID 14530974
   Note: SAB see Kanai and Hediger 2004 (2003), PMID 14530974

367. L-Alanine/L-Cysteine Na-Dependent Exchange (Ala-L In) (ALACYSNaEx)
   Sodium [extracellular] + L-Alanine [extracellular] + L-Cysteine [cytoplasm] => Sodium [cytoplasm] + L-Alanine [cytoplasm] + L-Cysteine [extracellular]
   Genes: SLC1A4 or SLC1A5
   Evidence: PMID 14530974
   Note: SAB see Kanai and Hediger 2004 (2003), PMID 14530974

368. L-Alanine/L-Glutamine Na-Dependent Exchange (Gln-L In) (GLNALANaEx)
   Sodium [extracellular] + L-Alanine [cytoplasm] + L-Glutamine [extracellular] => Sodium [cytoplasm] + L-Alanine [extracellular] + L-Glutamine [cytoplasm]
   Genes: SLC1A5
   Evidence: PMID 14530974
   Note: SAB see Kanai and Hediger 2004 (2003), PMID 14530974

369. L-Alanine/L-Glutamine Na-Dependent Exchange (Ala-L In) (ALAGLNNaEx)
   Sodium [extracellular] + L-Alanine [extracellular] + L-Glutamine [cytoplasm] => Sodium [cytoplasm] + L-Alanine [cytoplasm] + L-Glutamine [extracellular]
   Genes: SLC1A5
   Evidence: PMID 14530974
   Note: SAB see Kanai and Hediger 2004 (2003), PMID 14530974

370. L-Alanine/L-Serine Na-Dependent Exchange (Ser-L In) (SERALANaEx)
   Sodium [extracellular] + L-Alanine [cytoplasm] + L-Serine [extracellular] => Sodium [cytoplasm] + L-Alanine [extracellular] + L-Serine [cytoplasm]
   Genes: SLC1A4 or SLC1A5
   Evidence: PMID 14530974
   Note: SAB see Kanai and Hediger 2004 (2003), PMID 14530974

371. L-Alanine/L-Serine Na-Dependent Exchange (Ala-L In) (ALASERNaEx)
   Sodium [extracellular] + L-Alanine [extracellular] + L-Serine [cytoplasm] => Sodium [cytoplasm] + L-Alanine [cytoplasm] + L-Serine [extracellular]
   Genes: SLC1A4 or SLC1A5
   Evidence: PMID 14530974
   Note: SAB see Kanai and Hediger 2004 (2003), PMID 14530974

372. L-Alanine/L-Threonine Na-Dependent Exchange (Thr-L In) (THRALANaEx)
   Sodium [extracellular] + L-Alanine [cytoplasm] + L-Threonine [extracellular] => Sodium [cytoplasm] + L-Alanine [extracellular] + L-Threonine [cytoplasm]
   Genes: SLC1A4 or SLC1A5
   Evidence: PMID 14530974
   Note: SAB see Kanai and Hediger 2004 (2003), PMID 14530974

373. Alanine-Sodium Symporter (ALAt4)
   Sodium [extracellular] + L-Alanine [extracellular] => Sodium [cytoplasm] + L-Alanine [cytoplasm]
   Genes: SLC38A2 or SLC7A2 or SLC6A14 or SLC7A1 or SLC38A1 or SLC38A4 or SLC7A3 or (SLC6A19 and CLTRN) or (SLC6A19 and ACE2)
   Evidence: PMID 10747860, 10891391, 10930503, 11325958, 11342143, 11414754, 11591158, 11891586, 12049641, 1348489, 14770310, 7534987, 8954799
   Note: tv Mendz pg. 201 Reversibility is unclear.

374. Amino Acid-Polyamine-Organocation (Apc) Tcdb:2.A.3.8.1 (r1559)
   L-Alanine [extracellular] + L-Serine [cytoplasm] <=> L-Alanine [cytoplasm] + L-Serine [extracellular]
   Genes: SLC7A5
   Evidence: PMID 14770309, 14770310

375. Amino Acid-Polyamine-Organocation (Apc) Tcdb:2.A.3.8.1 (r1560)
   L-Alanine [extracellular] + L-Methionine [cytoplasm] <=> L-Alanine [cytoplasm] + L-Methionine [extracellular]
   Genes: SLC7A5
   Evidence: PMID 14770309, 14770310

376. Amino Acid-Polyamine-Organocation (Apc) Tcdb:2.A.3.8.1 (r1561)
   L-Alanine [extracellular] + L-Tryptophan [cytoplasm] <=> L-Alanine [cytoplasm] + L-Tryptophan [extracellular]
   Genes: SLC7A5
   Evidence: PMID 14770309, 14770310

377. Amino Acid-Polyamine-Organocation (Apc) Tcdb:2.A.3.8.1 (r1562)
   L-Alanine [extracellular] + L-Phenylalanine [cytoplasm] <=> L-Alanine [cytoplasm] + L-Phenylalanine [extracellular]
   Genes: SLC7A5
   Evidence: PMID 14770309, 14770310

378. Amino Acid-Polyamine-Organocation (Apc) Tcdb:2.A.3.8.1 (r1563)
   L-Alanine [extracellular] + L-Tyrosine [cytoplasm] <=> L-Alanine [cytoplasm] + L-Tyrosine [extracellular]
   Genes: SLC7A5
   Evidence: PMID 14770309, 14770310

379. Amino Acid-Polyamine-Organocation (Apc) Tcdb:2.A.3.8.1 (r1564)
   L-Alanine [extracellular] + L-Cysteine [cytoplasm] <=> L-Alanine [cytoplasm] + L-Cysteine [extracellular]
   Genes: SLC7A5
   Evidence: PMID 14770309, 14770310

380. Amino Acid-Polyamine-Organocation (Apc) Tcdb:2.A.3.8.1 (r1565)
   L-Alanine [extracellular] + L-Leucine [cytoplasm] <=> L-Alanine [cytoplasm] + L-Leucine [extracellular]
   Genes: SLC7A5
   Evidence: PMID 14770309, 14770310

381. Amino Acid-Polyamine-Organocation (Apc) Tcdb:2.A.3.8.1 (r1566)
   L-Alanine [extracellular] + L-Proline [cytoplasm] <=> L-Alanine [cytoplasm] + L-Proline [extracellular]
   Genes: SLC7A5
   Evidence: PMID 14770309, 14770310

382. Amino Acid-Polyamine-Organocation (Apc) Tcdb:2.A.3.8.1 (r1567)
   L-Alanine [extracellular] + L-Asparagine [cytoplasm] <=> L-Alanine [cytoplasm] + L-Asparagine [extracellular]
   Genes: SLC7A5
   Evidence: PMID 14770309, 14770310

383. Amino Acid-Polyamine-Organocation (Apc) Tcdb:2.A.3.8.1 (r1568)
   L-Alanine [extracellular] + L-Valine [cytoplasm] <=> L-Alanine [cytoplasm] + L-Valine [extracellular]
   Genes: SLC7A5
   Evidence: PMID 14770309, 14770310

384. Amino Acid-Polyamine-Organocation (Apc) Tcdb:2.A.3.8.1 (r1569)
   L-Alanine [extracellular] + L-Threonine [cytoplasm] <=> L-Alanine [cytoplasm] + L-Threonine [extracellular]
   Genes: SLC7A5
   Evidence: PMID 14770309, 14770310

385. Amino Acid-Polyamine-Organocation (Apc) Tcdb:2.A.3.8.1 (r1570)
   L-Alanine [extracellular] + L-Homoserine [cytoplasm] <=> L-Alanine [cytoplasm] + L-Homoserine [extracellular]
   Genes: SLC7A5
   Evidence: PMID 14770309, 14770310

386. Amino Acid-Polyamine-Organocation (Apc) Tcdb:2.A.3.8.1 (r1571)
   L-Alanine [extracellular] + L-Isoleucine [cytoplasm] <=> L-Alanine [cytoplasm] + L-Isoleucine [extracellular]
   Genes: SLC7A5
   Evidence: PMID 14770309, 14770310

387. Y+Lat2 Utilized Transport (r1672)
   Sodium [extracellular] + L-Alanine [cytoplasm] + Glycine [extracellular] => Sodium [cytoplasm] + L-Alanine [extracellular] + Glycine [cytoplasm]
   Genes: SLC7A6
   Evidence: PMID 14770309, 14770310

388. L-Alanine/L-Threonine Na-Dependent Exchange (Ala-L In) (ALATHRNaEx)
   Sodium [extracellular] + L-Alanine [extracellular] + L-Threonine [cytoplasm] => Sodium [cytoplasm] + L-Alanine [cytoplasm] + L-Threonine [extracellular]
   Genes: SLC1A4 or SLC1A5
   Evidence: PMID 14530974
   Note: SAB see Kanai and Hediger 2004 (2003), PMID 14530974

389. Y+Lat2 Utilized Transport (r1733)
   Sodium [extracellular] + L-Alanine [cytoplasm] + L-Methionine [extracellular] => Sodium [cytoplasm] + L-Alanine [extracellular] + L-Methionine [cytoplasm]
   Genes: SLC7A6
   Evidence: PMID 14770309, 14770310

390. Y+Lat2 Utilized Transport (r1687)
   Sodium [extracellular] + L-Alanine [extracellular] + Glycine [cytoplasm] => Sodium [cytoplasm] + L-Alanine [cytoplasm] + Glycine [extracellular]
   Genes: SLC7A6
   Evidence: PMID 14770309, 14770310

391. Y+Lat2 Utilized Transport (r1748)
   Sodium [extracellular] + L-Alanine [cytoplasm] + L-Tryptophan [extracellular] => Sodium [cytoplasm] + L-Alanine [extracellular] + L-Tryptophan [cytoplasm]
   Genes: SLC7A6
   Evidence: PMID 14770309, 14770310

392. Y+Lat2 Utilized Transport (r1690)
   Sodium [extracellular] + L-Alanine [extracellular] + L-Methionine [cytoplasm] => Sodium [cytoplasm] + L-Alanine [cytoplasm] + L-Methionine [extracellular]
   Genes: SLC7A6
   Evidence: PMID 14770309, 14770310

393. Y+Lat2 Utilized Transport (r1763)
   Sodium [extracellular] + L-Alanine [cytoplasm] + L-Phenylalanine [extracellular] => Sodium [cytoplasm] + L-Alanine [extracellular] + L-Phenylalanine [cytoplasm]
   Genes: SLC7A6
   Evidence: PMID 14770309, 14770310

394. Y+Lat2 Utilized Transport (r1691)
   Sodium [extracellular] + L-Alanine [extracellular] + L-Tryptophan [cytoplasm] => Sodium [cytoplasm] + L-Alanine [cytoplasm] + L-Tryptophan [extracellular]
   Genes: SLC7A6
   Evidence: PMID 14770309, 14770310

395. Y+Lat2 Utilized Transport (r1778)
   Sodium [extracellular] + L-Alanine [cytoplasm] + L-Tyrosine [extracellular] => Sodium [cytoplasm] + L-Alanine [extracellular] + L-Tyrosine [cytoplasm]
   Genes: SLC7A6
   Evidence: PMID 14770309, 14770310

396. Y+Lat2 Utilized Transport (r1692)
   Sodium [extracellular] + L-Alanine [extracellular] + L-Phenylalanine [cytoplasm] => Sodium [cytoplasm] + L-Alanine [cytoplasm] + L-Phenylalanine [extracellular]
   Genes: SLC7A6
   Evidence: PMID 14770309, 14770310

397. Y+Lat2 Utilized Transport (r1808)
   Sodium [extracellular] + L-Alanine [cytoplasm] + L-Leucine [extracellular] => Sodium [cytoplasm] + L-Alanine [extracellular] + L-Leucine [cytoplasm]
   Genes: SLC7A6
   Evidence: PMID 14770309, 14770310

398. Y+Lat2 Utilized Transport (r1693)
   Sodium [extracellular] + L-Alanine [extracellular] + L-Tyrosine [cytoplasm] => Sodium [cytoplasm] + L-Alanine [cytoplasm] + L-Tyrosine [extracellular]
   Genes: SLC7A6
   Evidence: PMID 14770309, 14770310

399. Y+Lat2 Utilized Transport (r1823)
   Sodium [extracellular] + L-Alanine [cytoplasm] + L-Proline [extracellular] => Sodium [cytoplasm] + L-Alanine [extracellular] + L-Proline [cytoplasm]
   Genes: SLC7A6
   Evidence: PMID 14770309, 14770310

400. Y+Lat2 Utilized Transport (r1695)
   Sodium [extracellular] + L-Alanine [extracellular] + L-Leucine [cytoplasm] => Sodium [cytoplasm] + L-Alanine [cytoplasm] + L-Leucine [extracellular]
   Genes: SLC7A6
   Evidence: PMID 14770309, 14770310

401. Y+Lat2 Utilized Transport (r1853)
   Sodium [extracellular] + L-Alanine [cytoplasm] + L-Valine [extracellular] => Sodium [cytoplasm] + L-Alanine [extracellular] + L-Valine [cytoplasm]
   Genes: SLC7A6
   Evidence: PMID 14770309, 14770310

402. Y+Lat2 Utilized Transport (r1696)
   Sodium [extracellular] + L-Alanine [extracellular] + L-Proline [cytoplasm] => Sodium [cytoplasm] + L-Alanine [cytoplasm] + L-Proline [extracellular]
   Genes: SLC7A6
   Evidence: PMID 14770309, 14770310

403. Y+Lat2 Utilized Transport (r1883)
   Sodium [extracellular] + L-Alanine [cytoplasm] + L-Homoserine [extracellular] => Sodium [cytoplasm] + L-Alanine [extracellular] + L-Homoserine [cytoplasm]
   Genes: SLC7A6
   Evidence: PMID 14770309, 14770310

404. Y+Lat2 Utilized Transport (r1698)
   Sodium [extracellular] + L-Alanine [extracellular] + L-Valine [cytoplasm] => Sodium [cytoplasm] + L-Alanine [cytoplasm] + L-Valine [extracellular]
   Genes: SLC7A6
   Evidence: PMID 14770309, 14770310

405. Y+Lat2 Utilized Transport (r1898)
   Sodium [extracellular] + L-Alanine [cytoplasm] + L-Isoleucine [extracellular] => Sodium [cytoplasm] + L-Alanine [extracellular] + L-Isoleucine [cytoplasm]
   Genes: SLC7A6
   Evidence: PMID 14770309, 14770310

406. Y+Lat2 Utilized Transport (r1700)
   Sodium [extracellular] + L-Alanine [extracellular] + L-Homoserine [cytoplasm] => Sodium [cytoplasm] + L-Alanine [cytoplasm] + L-Homoserine [extracellular]
   Genes: SLC7A6
   Evidence: PMID 14770309, 14770310

407. Hydrolysis of Alanylalanine (ALAALACNc)
   H2O + D-Alanyl-D-Alanine <=> 2 L-Alanine  (cytoplasm)
   Genes: CNDP1 or CNDP2
   Evidence: PMID 6993048, 4919261, 20178671, 12473676

408. Transport of Alanine via Pat4 (ALAPAT4te)
   L-Alanine [extracellular] <=> L-Alanine [cytoplasm]
   Genes: SLC36A4

409. L-Alanine Reversible Transport via Proton Symport (ALAt2r)
   H+ [extracellular] + L-Alanine [extracellular] <=> H+ [cytoplasm] + L-Alanine [cytoplasm]
   Genes: SLC36A2 or SLC36A1
   Evidence: PMID 11390972, 11959859

410. L-Homoserine via Sodium Symport (HOMt4)
   Sodium [extracellular] + L-Homoserine [extracellular] => Sodium [cytoplasm] + L-Homoserine [cytoplasm]
   Genes: SLC7A1 or SLC7A3 or SLC7A2
   Evidence: PMID 11591158, 11891586, 12049641, 1348489, 14770310, 7534987, 8954799

411. Amino Acid-Polyamine-Organocation (Apc) Tcdb:2.A.3.8.1 (r1556)
   Glycine [extracellular] + L-Homoserine [cytoplasm] <=> Glycine [cytoplasm] + L-Homoserine [extracellular]
   Genes: SLC7A5
   Evidence: PMID 14770309, 14770310

412. L-Cysteine/Glycine Reversible Exchanger (CYSGLYexR)
   L-Cysteine [cytoplasm] + Glycine [extracellular] <=> L-Cysteine [extracellular] + Glycine [cytoplasm]
   Genes: (SLC3A2 and SLC7A8) or (SLC3A2 and SLC7A8) or (SLC7A10 and SLC3A2)
   Evidence: PMID 10734121, 10863037, 14770310
   Note: Merged CYSGLYexR and CYSGLYex - (May 2011) IT

413. L-Cysteine/L-Asparagine Na-Dependent Exchange (Cys-L In) (CYSASNNaEx)
   Sodium [extracellular] + L-Asparagine [cytoplasm] + L-Cysteine [extracellular] => Sodium [cytoplasm] + L-Asparagine [extracellular] + L-Cysteine [cytoplasm]
   Genes: SLC1A5
   Evidence: PMID 14530974
   Note: SAB see Kanai and Hediger 2004 (2003), PMID 14530974

414. L-Cysteine/L-Asparagine Na-Dependent Exchange (Asn-L In) (ASNCYSNaEx)
   Sodium [extracellular] + L-Asparagine [extracellular] + L-Cysteine [cytoplasm] => Sodium [cytoplasm] + L-Asparagine [cytoplasm] + L-Cysteine [extracellular]
   Genes: SLC1A5
   Evidence: PMID 14530974
   Note: SAB see Kanai and Hediger 2004 (2003), PMID 14530974

415. Asparagine Transport (Na, H Coupled) (ASNtN1)
   H+ [cytoplasm] + 2 Sodium [extracellular] + L-Asparagine [extracellular] <=> H+ [extracellular] + 2 Sodium [cytoplasm] + L-Asparagine [cytoplasm]
   Genes: SLC38A5 or SLC38A3
   Evidence: PMID 10823827, 12845534
   Note: SAB based om PMID 10823827

416. L-Glutamine/L-Asparagine Na-Dependent Exchange (Gln-L In) (GLNASNNaEx)
   Sodium [extracellular] + L-Asparagine [cytoplasm] + L-Glutamine [extracellular] => Sodium [cytoplasm] + L-Asparagine [extracellular] + L-Glutamine [cytoplasm]
   Genes: SLC1A5
   Evidence: PMID 14530974
   Note: SAB see Kanai and Hediger 2004 (2003), PMID 14530974

417. L-Glutamine/L-Asparagine Na-Dependent Exchange (Asn-L In) (ASNGLNNaEx)
   Sodium [extracellular] + L-Asparagine [extracellular] + L-Glutamine [cytoplasm] => Sodium [cytoplasm] + L-Asparagine [cytoplasm] + L-Glutamine [extracellular]
   Genes: SLC1A5
   Evidence: PMID 14530974
   Note: SAB see Kanai and Hediger 2004 (2003), PMID 14530974

418. L-Serine/L-Asparagine Na-Dependent Exchange (Ser-L In) (SERASNNaEx)
   Sodium [extracellular] + L-Asparagine [cytoplasm] + L-Serine [extracellular] => Sodium [cytoplasm] + L-Asparagine [extracellular] + L-Serine [cytoplasm]
   Genes: SLC1A5
   Evidence: PMID 14530974
   Note: SAB see Kanai and Hediger 2004 (2003), PMID 14530974

419. L-Serine/L-Asparagine Na-Dependent Exchange (Asn-L In) (ASNSERNaEx)
   Sodium [extracellular] + L-Asparagine [extracellular] + L-Serine [cytoplasm] => Sodium [cytoplasm] + L-Asparagine [cytoplasm] + L-Serine [extracellular]
   Genes: SLC1A5
   Evidence: PMID 14530974
   Note: SAB see Kanai and Hediger 2004 (2003), PMID 14530974

420. L-Threonine/L-Asparagine Na-Dependent Exchange (Thr-L In) (THRASNNaEx)
   Sodium [extracellular] + L-Asparagine [cytoplasm] + L-Threonine [extracellular] => Sodium [cytoplasm] + L-Asparagine [extracellular] + L-Threonine [cytoplasm]
   Genes: SLC1A5
   Evidence: PMID 14530974
   Note: SAB see Kanai and Hediger 2004 (2003), PMID 14530974

421. L-Asparagine Transport in via Sodium Symport (ASNt4)
   Sodium [extracellular] + L-Asparagine [extracellular] => Sodium [cytoplasm] + L-Asparagine [cytoplasm]
   Genes: SLC38A1 or SLC6A14 or SLC38A2 or SLC38A4 or (SLC6A19 and CLTRN) or (SLC6A19 and ACE2)
   Evidence: PMID 10747860, 10891391, 10930503, 11325958, 11342143, 11414754

422. Amino Acid-Polyamine-Organocation (Apc) Tcdb:2.A.3.8.1 (r1553)
   L-Asparagine [cytoplasm] + Glycine [extracellular] <=> L-Asparagine [extracellular] + Glycine [cytoplasm]
   Genes: SLC7A5
   Evidence: PMID 14770309, 14770310

423. L-Threonine/L-Asparagine Na-Dependent Exchange (Asn-L In) (ASNTHRNaEx)
   Sodium [extracellular] + L-Asparagine [extracellular] + L-Threonine [cytoplasm] => Sodium [cytoplasm] + L-Asparagine [cytoplasm] + L-Threonine [extracellular]
   Genes: SLC1A5
   Evidence: PMID 14530974
   Note: SAB see Kanai and Hediger 2004 (2003), PMID 14530974

424. Amino Acid-Polyamine-Organocation (Apc) Tcdb:2.A.3.8.1 (r1580)
   L-Asparagine [cytoplasm] + L-Glutamine [extracellular] <=> L-Asparagine [extracellular] + L-Glutamine [cytoplasm]
   Genes: SLC7A5
   Evidence: PMID 14770309, 14770310

425. Amino Acid-Polyamine-Organocation (Apc) Tcdb:2.A.3.8.1 (r1592)
   L-Asparagine [cytoplasm] + L-Serine [extracellular] <=> L-Asparagine [extracellular] + L-Serine [cytoplasm]
   Genes: SLC7A5
   Evidence: PMID 14770309, 14770310